One subsystem of EMBL GEMs Alloscardovia omnicolens DSM 21503, a genome-scale metabolic model of Alloscardovia omnicolens DSM 21503: 3 reactions and 3 genes.
The model file names no subsystems; reactions are grouped by the subsystem or pathway that their identifiers have in BiGG, VMH, KEGG or MetaCyc, so a group may be only a fragment of its pathway.

1. Inorganic diphosphatase, EC 3.6.1.1
   H2O + Diphosphate → H+ + 2 Phosphate  (cytosol)
   Genes: G464_RS0103795 [WP_021618525_1] or G464_RS0104460 [WP_022856898_1]

2. Inorganic triphosphatase, EC 3.6.1.25
   H2O + Inorganic triphosphate → H+ + Phosphate + Diphosphate  (cytosol)
   Genes: G464_RS0103795 [WP_021618525_1]

3. Phosphoenolpyruvate carboxylase, EC 4.1.1.31
   CO2 + H2O + Phosphoenolpyruvate → H+ + Oxaloacetate + Phosphate  (cytosol)
   Genes: WP_049187488.1

Subsystem: Anaplerotic Reactions